One subsystem of Model Exported from COBRA Toolbox (hongzhonglu/yeast_GEM_multi_omics_analysis), a genome-scale metabolic model of Saccharomyces cerevisiae S288C: 6 reactions and 2 genes.

1. arabinose reductase
   H+ + L-arabinose + NADPH -> L-arabinitol + NADP(+)  (cytoplasm)
   Genes: GRE3

2. L-arabinitol:NAD+ 4-oxidoreductase (L-xylulose-forming)
   L-arabinitol + NAD -> H+ + NADH + L-xylulose  (cytoplasm)

3. Xylitol:NADP+ 4-oxidoreductase (L-xylulose-forming)
   H+ + NADPH + L-xylulose <-> NADP(+) + xylitol  (cytoplasm)

4. xylose reductase
   D-xylose + H+ + NADPH -> NADP(+) + xylitol  (cytoplasm)
   Genes: GRE3

5. D-arabinitol:NAT 4-oxidoreductase
   NAD + D-arabinitol -> D-xylulose + H+ + NADH  (cytoplasm)

6. xylulokinase
   ATP + D-xylulose -> ADP + D-xylulose 5-phosphate + H+  (cytoplasm)
   Genes: XKS1

Subsystem: Pentose and glucuronate interconversions